One subsystem of GCA_025147325.1 (dienerlab/2026_strain_course), a genome-scale metabolic model of an organism or community that the file does not name: 7 reactions and 3 genes.

reaction | equation | compartment | EC | gene rule | PMID
glycerol-3-phosphate dehydrogenase (menaquinone 7) | Glycerol-3-phosphate + Menaquinone 7 -> Glycerone-phosphate + mql7 | cytosol | 1.1.5.3 | CP102262_1_958 and CP102262_1_959 and CP102262_1_960 | -
sn-glycerol 3-phosphate:ubiquinone-8 oxidoreductase | Glycerol-3-phosphate + Ubiquinone-8 -> Glycerone-phosphate + Ubiquinol-8 | cytosol | 1.1.5.3 | CP102262_1_958 and CP102262_1_959 and CP102262_1_960 | -
glycerol-3-phosphate dehydrogenase (menaquinone-8) | Glycerol-3-phosphate + Menaquinone 8 -> Glycerone-phosphate + Menaquinol 8 | cytosol | 1.1.5.3 | CP102262_1_958 and CP102262_1_959 and CP102262_1_960 | -
anaerobic glycerol-3-phosphate dehydrogenase | Glycerol-3-phosphate + 2-Demethylmenaquinone 8 -> Glycerone-phosphate + 2-Demethylmenaquinol 8 | cytosol | 1.1.5.3 | CP102262_1_958 and CP102262_1_959 and CP102262_1_960 | -
glycerol-3-phosphate dehydrogenase (methylmenaquinone 7) | Glycerol-3-phosphate + methylmenaquinone 7 -> Glycerone-phosphate + methymenaquinol 7 | cytosol | 1.1.5.3 | CP102262_1_958 and CP102262_1_959 and CP102262_1_960 | -
sn-glycerol 3-phosphate:ubiquinone oxidoreductase | Glycerol-3-phosphate + Q -> Glycerone-phosphate + QH2 | cytosol | 1.1.5.3 | CP102262_1_958 and CP102262_1_959 and CP102262_1_960 | -
sn-glycerol 3-phosphate:quinone oxidoreductase | Glycerol-3-phosphate + Chinone -> Glycerone-phosphate + Quinol | cytosol | 1.1.5.3 | CP102262_1_958 and CP102262_1_959 and CP102262_1_960 | -

Genes: CP102262_1_958, CP102262_1_959, CP102262_1_960

Subsystem: glycerophosphodiester degradation